One subsystem of Lactobacillus salivarius strain KLF005 (Tjmoutinho/Lactobacillus), a genome-scale metabolic model of Ligilactobacillus salivarius: 22 reactions and 29 genes.
The model file names no subsystems; reactions are grouped by the subsystem or pathway that their identifiers have in BiGG, VMH, KEGG or MetaCyc, so a group may be only a fragment of its pathway.

- ATP + Oxaloacetate => ADP + CO2 + Phosphoenolpyruvate in the cytosol. ATP:oxaloacetate carboxy-lyase (transphosphorylating;phosphoenolpyruvate-forming) (EC 4.1.1.49), encoded by 1624__SBML_DOTYSBML_DOT__peg_._1317.
- Oxaloacetate + ITP <=> CO2 + Phosphoenolpyruvate + IDP in the cytosol. ITP:oxaloacetate carboxy-lyase (adding ITP; phosphoenolpyruvate-forming) (EC 4.1.1.32), encoded by 1624__SBML_DOTYSBML_DOT__peg_._1971.
- ATP + Pyruvate <=> ADP + Phosphoenolpyruvate + H+ in the cytosol. ATP:pyruvate 2-O-phosphotransferase (EC 2.7.1.40), encoded by 1624__SBML_DOTYSBML_DOT__peg_._537.
- 2-Phospho-D-glycerate <=> H2O + Phosphoenolpyruvate in the cytosol. 2-phospho-D-glycerate hydro-lyase (phosphoenolpyruvate-forming) (EC 4.2.1.11), encoded by 1624__SBML_DOTYSBML_DOT__peg_._1913.
- H2O + Salicin-6P => beta-D-Glucose 6-phosphate + Saligenin in the cytosol. Salicin 6-phosphate glucohydrolase (EC 3.2.1.86), encoded by (1624__SBML_DOTYSBML_DOT__peg_._1785 or 1624__SBML_DOTYSBML_DOT__peg_._708) or (1624__SBML_DOTYSBML_DOT__peg_._1785 or 1624__SBML_DOTYSBML_DOT__peg_._708).
- beta-D-Glucose 6-phosphate <=> D-fructose-6-phosphate in the cytosol. beta-D-Glucose 6-phosphate ketol-isomerase (EC 5.3.1.9), encoded by 1624__SBML_DOTYSBML_DOT__peg_._1904.
- ATP + beta-D-Glucose <=> ADP + H+ + beta-D-Glucose 6-phosphate in the cytosol. ATP:beta-D-glucose 6-phosphotransferase (EC 2.7.1.1, 2.7.1.2), encoded by 1624__SBML_DOTYSBML_DOT__peg_._762.
- D-glucose-6-phosphate <=> beta-D-Glucose 6-phosphate in the cytosol. alpha-D-Glucose 6-phosphate ketol-isomerase (EC 5.1.3.15, 5.3.1.9), encoded by 1624__SBML_DOTYSBML_DOT__peg_._1904.
- NAD + Phosphate + Glyceraldehyde3-phosphate <=> NADH + H+ + 1,3-Bisphospho-D-glycerate in the cytosol. D-Glyceraldehyde-3-phosphate:NAD+ oxidoreductase(phosphorylating) (EC 1.2.1.12, 1.2.1.59), encoded by 1624__SBML_DOTYSBML_DOT__peg_._1910.
- ATP + 3-Phosphoglycerate <=> ADP + 1,3-Bisphospho-D-glycerate in the cytosol. ATP:3-phospho-D-glycerate 1-phosphotransferase (EC 2.7.2.3), encoded by 1624__SBML_DOTYSBML_DOT__peg_._1911.
- H+ + 1,3-Bisphospho-D-glycerate <=> DPG in the cytosol. 3-phospho-D-glycerate 1,2-phosphomutase (EC 5.4.2.1, 5.4.2.4), encoded by 1624__SBML_DOTYSBML_DOT__peg_._1857.
- Oxaloacetate + GTP => CO2 + GDP + Phosphoenolpyruvate in the cytosol. GTP:oxaloacetate carboxy-lyase (adding GTP;phosphoenolpyruvate-forming) (EC 4.1.1.32), encoded by 1624__SBML_DOTYSBML_DOT__peg_._1971.
- NAD + L-Lactate <=> NADH + Pyruvate + H+ in the cytosol. (S)-Lactate:NAD+ oxidoreductase (EC 1.1.1.27), encoded by (1624__SBML_DOTYSBML_DOT__peg_._1269 or 1624__SBML_DOTYSBML_DOT__peg_._1565 or 1624__SBML_DOTYSBML_DOT__peg_._1932) or (1624__SBML_DOTYSBML_DOT__peg_._1269 or 1624__SBML_DOTYSBML_DOT__peg_._1565 or 1624__SBML_DOTYSBML_DOT__peg_._1932).
- Pyruvate + TPP + H+ => CO2 + 2-Hydroxyethyl-ThPP in the cytosol. pyruvate:thiamin diphosphate acetaldehydetransferase (decarboxylating) (EC 1.2.4.1, 2.2.1.6, 4.1.1.1), encoded by 1624__SBML_DOTYSBML_DOT__peg_._1709 or (1624__SBML_DOTYSBML_DOT__peg_._2172 and 1624__SBML_DOTYSBML_DOT__peg_._2173).
- Lipoamide + 2-Hydroxyethyl-ThPP <=> TPP + S-Acetyldihydrolipoamide in the cytosol. 2-(alpha-Hydroxyethyl)thiamine diphosphate:lipoamide (EC 1.2.4.1), encoded by 1624__SBML_DOTYSBML_DOT__peg_._2172 and 1624__SBML_DOTYSBML_DOT__peg_._2173.
- Acetyl-CoA + Dihydrolipoamide <=> CoA + S-Acetyldihydrolipoamide in the cytosol. acetyl-CoA:enzyme N6-(dihydrolipoyl)lysine S-acetyltransferase (EC 2.3.1.12), encoded by 1624__SBML_DOTYSBML_DOT__peg_._2174.
- Glyceraldehyde3-phosphate <=> Glycerone-phosphate in the cytosol. D-glyceraldehyde-3-phosphate aldose-ketose-isomerase (EC 5.3.1.1), encoded by 1624__SBML_DOTYSBML_DOT__peg_._1912.
- H2O + Arbutin-6P => Quinol + beta-D-Glucose 6-phosphate in the cytosol. Arbutin 6-phosphate glucohydrolase (EC 3.2.1.86), encoded by (1624__SBML_DOTYSBML_DOT__peg_._1785 or 1624__SBML_DOTYSBML_DOT__peg_._708) or (1624__SBML_DOTYSBML_DOT__peg_._1785 or 1624__SBML_DOTYSBML_DOT__peg_._708).
- 2-Phospho-D-glycerate <=> 3-Phosphoglycerate in the cytosol. 2-Phospho-D-glycerate 2,3-phosphomutase (EC 5.4.2.1, 5.4.2.11, 5.4.2.12), encoded by 1624__SBML_DOTYSBML_DOT__peg_._1642 or 1624__SBML_DOTYSBML_DOT__peg_._824 or 1624__SBML_DOTYSBML_DOT__peg_._916 or 1624__SBML_DOTYSBML_DOT__peg_._931.
- NAD + Ethanol <=> NADH + H+ + Acetaldehyde in the cytosol. Ethanol:NAD+ oxidoreductase (EC 1.1.1.1, 1.1.1.71), encoded by (1624__SBML_DOTYSBML_DOT__peg_._1550 or 1624__SBML_DOTYSBML_DOT__peg_._1664 or 1624__SBML_DOTYSBML_DOT__peg_._2092) or (1624__SBML_DOTYSBML_DOT__peg_._1550 or 1624__SBML_DOTYSBML_DOT__peg_._1664 or 1624__SBML_DOTYSBML_DOT__peg_._2092).
- Glucose-1-phosphate <=> D-glucose-6-phosphate in the cytosol. alpha-D-Glucose 1-phosphate 1,6-phosphomutase (EC 5.4.2.2, 5.4.2.5), encoded by 1624__SBML_DOTYSBML_DOT__peg_._1537.
- D-Glucose <=> beta-D-Glucose in the cytosol. D-glucose 1-epimerase (EC 5.1.3.3), encoded by 1624__SBML_DOTYSBML_DOT__peg_._1535 or 1624__SBML_DOTYSBML_DOT__peg_._921.

Subsystem: Glycolysis / Gluconeogenesis